agita_genomic (mishakula-group/Dechloromonas_agitata_GSM): reductive TCA cycle I
Organism: an organism or community that the file does not name
25 reactions and 10 genes.

1. (S)-malate:NAD+ oxidoreductase, EC 1.1.1.37
   NAD-c0 + L-Malate-c0 ⇌ H+-c0 + NADH-c0 + Oxaloacetate-c0  (cytosol)
   Genes: NZ_KI912532_1_2234819_2233836

2. oxalosuccinate carboxy-lyase (2-oxoglutarate-forming), EC 1.1.1.42
   H+-c0 + Oxalosuccinate-c0 → CO2-c0 + 2-Oxoglutarate-c0  (cytosol)
   Genes: NZ_KI912532_1_3490346_3489117 or NZ_KI912532_1_3493968_3491752

3. 2-oxoglutarate synthase, EC 1.2.7.3, 1.2.7.9
   H+-c0 + CO2-c0 + Succinyl-CoA-c0 + 2 Reducedferredoxin-c0 ⇌ 2-Oxoglutarate-c0 + CoA-c0 + 2 Oxidizedferredoxin-c0  (cytosol)

4. Succinate:CoA ligase (ADP-forming), EC 6.2.1.5
   ATP-c0 + CoA-c0 + Succinate-c0 ⇌ Phosphate-c0 + ADP-c0 + Succinyl-CoA-c0  (cytosol)
   Genes: NZ_KI912532_1_1792599_1793756 and NZ_KI912532_1_1793771_1794661

5. Itaconate:CoA ligase (ADP-forming), EC 6.2.1.5
   H+-c0 + ATP-c0 + CoA-c0 + Itaconate-c0 ⇌ Phosphate-c0 + ADP-c0 + Itaconyl-CoA-c0  (cytosol)
   Genes: NZ_KI912532_1_1792599_1793756 and NZ_KI912532_1_1793771_1794661

6. pyruvate ferredoxin oxidoreductase, EC 1.2.7.1
   H+-c0 + CO2-c0 + Acetyl-CoA-c0 + 2 Reducedferredoxin-c0 ⇌ Pyruvate-c0 + CoA-c0 + 2 Oxidizedferredoxin-c0  (cytosol)

7. Isocitrate:NADP+ oxidoreductase, EC 1.1.1.42
   NADP-c0 + Isocitrate-c0 ⇌ H+-c0 + NADPH-c0 + Oxalosuccinate-c0  (cytosol)
   Genes: NZ_KI912532_1_3490346_3489117 or NZ_KI912532_1_3493968_3491752

8. Isocitrate:NADP+ oxidoreductase, EC 1.1.1.42
   NADP-c0 + D-threo-Isocitric acid ⇌ H+-c0 + NADPH-c0 + Oxalosuccinate-c0  (cytosol)
   Genes: NZ_KI912532_1_3490346_3489117 or NZ_KI912532_1_3493968_3491752

9. Isocitrate:NADP+ oxidoreductase, EC 1.1.1.42
   NADP-c0 + D-erythro-Isocitric acid ⇌ H+-c0 + NADPH-c0 + Oxalosuccinate-c0  (cytosol)
   Genes: NZ_KI912532_1_3490346_3489117 or NZ_KI912532_1_3493968_3491752

10. (S)-malate hydro-lyase (fumarate-forming), EC 4.2.1.2
   L-Malate-c0 ⇌ H2O-c0 + Fumarate-c0  (cytosol)

11. fumarate reductase, EC 1.3.5.1
   Fumarate-c0 + Menaquinol 8-c0 → Succinate-c0 + Menaquinone 8-c0  (cytosol)
   Genes: NZ_KI912532_1_2236645_2238426 or NZ_KI912532_1_2238457_2239143 or NZ_KI912532_1_3283462_3284115 or NZ_KI912532_1_3284198_3286096

12. fumarate reductase complex (i.e. FRD, involved in anaerobic respiration, repressed in aerobic respiration), EC 1.3.5.1
   Succinate-c0 + Ubiquinone-8-c0 → Fumarate-c0 + Ubiquinol-8-c0  (cytosol)
   Genes: NZ_KI912532_1_2236645_2238426 or NZ_KI912532_1_2238457_2239143 or NZ_KI912532_1_3283462_3284115 or NZ_KI912532_1_3284198_3286096

13. fumarate reductase, EC 1.3.5.1
   Fumarate-c0 + 2-Demethylmenaquinol 8-c0 → Succinate-c0 + 2-Demethylmenaquinone 8-c0  (cytosol)
   Genes: NZ_KI912532_1_2236645_2238426 or NZ_KI912532_1_2238457_2239143 or NZ_KI912532_1_3283462_3284115 or NZ_KI912532_1_3284198_3286096

14. succinate dehydrogenase (menaquinol 7:0 proton), EC 1.3.5.1
   Fumarate-c0 [cytosol] + mql7 [extracellular] ⇌ Succinate-c0 [cytosol] + Menaquinone 7-e0 [extracellular]
   Genes: NZ_KI912532_1_2236645_2238426 or NZ_KI912532_1_2238457_2239143 or NZ_KI912532_1_3283462_3284115 or NZ_KI912532_1_3284198_3286096

15. succinate dehydrogenase (methylmenaquinol 7: 0proton), EC 1.3.5.1
   Fumarate-c0 [cytosol] + methymenaquinol 7 [extracellular] → Succinate-c0 [cytosol] + methylmenaquinone 7 [extracellular]
   Genes: NZ_KI912532_1_2236645_2238426 or NZ_KI912532_1_2238457_2239143 or NZ_KI912532_1_3283462_3284115 or NZ_KI912532_1_3284198_3286096

16. citrate hydro-lyase (cis-aconitate-forming), EC 4.2.1.3, 4.2.1.4
   Citrate-c0 ⇌ H2O-c0 + cis-Aconitate-c0  (cytosol)
   Genes: NZ_KI912532_1_2220418_2223006

17. isocitrate hydro-lyase (cis-aconitate-forming), EC 4.2.1.3, 4.2.1.4
   Isocitrate-c0 ⇌ H2O-c0 + cis-Aconitate-c0  (cytosol)
   Genes: NZ_KI912532_1_2220418_2223006

18. isocitrate hydro-lyase (cis-aconitate-forming), EC 4.2.1.3, 4.2.1.4
   D-threo-Isocitric acid ⇌ H2O-c0 + cis-Aconitate-c0  (cytosol)
   Genes: NZ_KI912532_1_2220418_2223006

19. isocitrate hydro-lyase (cis-aconitate-forming), EC 4.2.1.3, 4.2.1.4
   D-erythro-Isocitric acid ⇌ H2O-c0 + cis-Aconitate-c0  (cytosol)
   Genes: NZ_KI912532_1_2220418_2223006

20. citrate hydroxymutase, EC 4.2.1.3, 4.2.1.4
   Citrate-c0 ⇌ Isocitrate-c0  (cytosol)
   Genes: NZ_KI912532_1_2220418_2223006

21. Isocitrate:NADP+ oxidoreductase (decarboxylating), EC 1.1.1.42
   NADP-c0 + Isocitrate-c0 → CO2-c0 + 2-Oxoglutarate-c0 + NADPH-c0  (cytosol)
   Genes: NZ_KI912532_1_3490346_3489117 or NZ_KI912532_1_3493968_3491752

22. citrate hydroxymutase, EC 4.2.1.3, 4.2.1.4
   Citrate-c0 ⇌ D-threo-Isocitric acid  (cytosol)
   Genes: NZ_KI912532_1_2220418_2223006

23. Isocitrate:NADP+ oxidoreductase (decarboxylating), EC 1.1.1.42
   NADP-c0 + D-threo-Isocitric acid → CO2-c0 + 2-Oxoglutarate-c0 + NADPH-c0  (cytosol)
   Genes: NZ_KI912532_1_3490346_3489117 or NZ_KI912532_1_3493968_3491752

24. citrate hydroxymutase, EC 4.2.1.3, 4.2.1.4
   Citrate-c0 ⇌ D-erythro-Isocitric acid  (cytosol)
   Genes: NZ_KI912532_1_2220418_2223006

25. Isocitrate:NADP+ oxidoreductase (decarboxylating), EC 1.1.1.42
   NADP-c0 + D-erythro-Isocitric acid → CO2-c0 + 2-Oxoglutarate-c0 + NADPH-c0  (cytosol)
   Genes: NZ_KI912532_1_3490346_3489117 or NZ_KI912532_1_3493968_3491752